KBase model GCF_000020545.1: Phenylalanine, tyrosine and tryptophan biosynthesis
Organism: Chlorobium phaeobacteroides BS1
18 reactions and 16 genes.
The model file names no subsystems; reactions are grouped by the subsystem or pathway that their identifiers have in BiGG, VMH, KEGG or MetaCyc, so a group may be only a fragment of its pathway.

reaction | equation | compartment | EC | gene rule | PMID
ATP:shikimate 3-phosphotransferase | ATP + Shikimate ⇌ ADP + H+ + 3-phosphoshikimate | cytosol | 2.7.1.71 | CPHAMN1_RS04755 | -
Phosphoenolpyruvate:3-phosphoshikimate 5-O-(1-carboxyvinyl)-transferase | Phosphoenolpyruvate + 3-phosphoshikimate ⇌ Phosphate + 5-O--1-Carboxyvinyl-3-phosphoshikimate | cytosol | 2.5.1.19 | CPHAMN1_RS10810 | -
5-O-(1-Carboxyvinyl)-3-phosphoshikimate phosphate-lyase (chorismate-forming) | 5-O--1-Carboxyvinyl-3-phosphoshikimate → Phosphate + Chorismate | cytosol | 4.2.3.5 | CPHAMN1_RS04580 | -
Chorismate pyruvate-lyase (amino-accepting) | L-Glutamine + Chorismate → Pyruvate + L-Glutamate + H+ + Anthranilate | cytosol | 4.1.3.27 | CPHAMN1_RS10190 and CPHAMN1_RS04505 | -
N-(5-Phospho-D-ribosyl)anthranilate:pyrophosphate phosphoribosyl-transferase | Anthranilate + PRPP → PPi + H+ + N-5-phosphoribosyl-anthranilate | cytosol | 2.4.2.18 | CPHAMN1_RS03025 | -
N-(5-Phospho-beta-D-ribosyl)anthranilate ketol-isomerase | N-5-phosphoribosyl-anthranilate ⇌ 1-(2-carboxyphenylamino)-1-deoxyribulose 5-phosphate | cytosol | 5.3.1.24 | CPHAMN1_RS08180 | -
1-(2-Carboxyphenylamino)-1-deoxy-D-ribulose-5-phosphate carboxy-lyase(cyclizing) | H+ + 1-(2-carboxyphenylamino)-1-deoxyribulose 5-phosphate → H2O + CO2 + Indoleglycerol phosphate | cytosol | 4.1.1.48 | CPHAMN1_RS02710 | -
(1S,2R)-1-C-(indol-3-yl)glycerol 3-phosphate D-glyceraldehyde-3-phosphate-lyase | Indoleglycerol phosphate ⇌ Glyceraldehyde3-phosphate + indol | cytosol | 4.1.2.8, 4.2.1.20 | CPHAMN1_RS03945 and CPHAMN1_RS03895 | -
L-serine hydro-lyase (adding indole; L-tryptophan-forming) | L-Serine + indol → H2O + L-Tryptophan | cytosol | 4.2.1.122, 4.2.1.20 | CPHAMN1_RS03945 and CPHAMN1_RS03895 | -
chorismate pyruvate-lyase (amino-accepting; anthranilate-forming) | NH3 + Chorismate → H2O + Pyruvate + H+ + Anthranilate | cytosol | 4.1.3.27 | CPHAMN1_RS10190 and CPHAMN1_RS04505 | -
Chorismate pyruvatemutase | Chorismate → Prephenate | cytosol | 5.4.99.5 | - | -
Prephenate:NAD+ oxidoreductase(decarboxylating) | NAD + Prephenate → NADH + CO2 + p-hydroxyphenylpyruvate | cytosol | 1.3.1.12 | CPHAMN1_RS12015 | -
Prephenate:NADP+ oxidoreductase(decarboxylating) | NADP + Prephenate → NADPH + CO2 + p-hydroxyphenylpyruvate | cytosol | 1.3.1.13 | CPHAMN1_RS12015 | -
prephenate hydro-lyase (decarboxylating; phenylpyruvate-forming) | H+ + Prephenate → H2O + CO2 + Phenylpyruvate | cytosol | 4.2.1.51, 4.2.1.91 | CPHAMN1_RS02740 | -
Shikimate:NADP+ 3-oxidoreductase | NADP + Shikimate ⇌ NADPH + H+ + 3-Dehydroshikimate | cytosol | 1.1.1.25, 1.1.1.282 | CPHAMN1_RS08845 | -
Phosphoenolpyruvate:D-erythrose-4-phosphate C-(1-carboxyvinyl)transferase (phosphate hydrolysing, 2-carboxy-2-oxoethyl-forming) | H2O + Phosphoenolpyruvate + D-Erythrose4-phosphate → Phosphate + DAHP | cytosol | 2.5.1.54, 4.1.2.15 | CPHAMN1_RS05615 | -
2-Dehydro-3-deoxy-D-arabino-heptonate 7-phosphate phosphate-lyase (cyclyzing) | DAHP → Phosphate + 5-Dehydroquinate | cytosol | 4.2.3.4 | CPHAMN1_RS04750 | -
3-Dehydroquinate hydro-lyase | 5-Dehydroquinate → H2O + 3-Dehydroshikimate | cytosol | 4.2.1.10 | CPHAMN1_RS07095 | -

Genes: CPHAMN1_RS03945, CPHAMN1_RS03895, CPHAMN1_RS04755, CPHAMN1_RS12015, CPHAMN1_RS04750, CPHAMN1_RS10190, CPHAMN1_RS04505, CPHAMN1_RS08845, CPHAMN1_RS02740, CPHAMN1_RS04580, CPHAMN1_RS08180, CPHAMN1_RS03025, CPHAMN1_RS10810, CPHAMN1_RS07095, CPHAMN1_RS05615, CPHAMN1_RS02710